# Metabolic pathways - Chlorobium phaeovibrioides (part 1 of 5)
KEGG pathway pvi01100
Organism: Chlorobium phaeovibrioides (Prokaryotes > Bacteria > Chlorobiota > Chlorobium)
Genes are placed on KEGG's reference pathway by orthology. The organism may not use every step.
Class: Pathway map

Fatty acid biosynthesis, elongation (module M00083, complete in this genome)
1. Acetyl-[acyl-carrier protein] + Malonyl-[acyl-carrier protein] <=> Acetoacetyl-[acp]. Acetyl-[acyl-carrier protein] + Malonyl-[acyl-carrier protein] <=> Acetoacetyl-[acp] + CO2 + Acyl-carrier protein (R04355, EC 2.3.1.179). Catalysed by 3-oxoacyl-[acyl-carrier-protein] synthase II: Cvib_0196.
2. Acetoacetyl-[acp] <=> (3R)-3-Hydroxybutanoyl-[acyl-carrier protein]. (3R)-3-Hydroxybutanoyl-[acyl-carrier protein] + NADP+ <=> Acetoacetyl-[acp] + NADPH + H+ (R04533, EC 1.1.1.100). Catalysed by 3-oxoacyl-[acyl-carrier protein] reductase: Cvib_0198.
3. (3R)-3-Hydroxybutanoyl-[acyl-carrier protein] <=> But-2-enoyl-[acyl-carrier protein]. (3R)-3-Hydroxybutanoyl-[acyl-carrier protein] <=> But-2-enoyl-[acyl-carrier protein] + H2O (R04428, EC 4.2.1.59). Catalysed by UDP-3-O-[3-hydroxymyristoyl] N-acetylglucosamine deacetylase / 3-hydroxyacyl-[acyl-carrier-protein] dehydratase: Cvib_1429.
4. But-2-enoyl-[acyl-carrier protein] <=> Butyryl-[acp]. Butyryl-[acp] + NAD+ <=> But-2-enoyl-[acyl-carrier protein] + NADH + H+ (R04429, EC 1.3.1.9). Catalysed by enoyl-[acyl-carrier protein] reductase I: Cvib_0506. Alternatively: Butyryl-[acp] + NADP+ <=> But-2-enoyl-[acyl-carrier protein] + NADPH + H+ (R04430, EC 1.3.1.10). Catalysed by enoyl-[acyl-carrier protein] reductase I: Cvib_0506.
5. Butyryl-[acp] + Malonyl-[acyl-carrier protein] <=> 3-Oxohexanoyl-[acp]. Butyryl-[acp] + Malonyl-[acyl-carrier protein] <=> 3-Oxohexanoyl-[acp] + CO2 + Acyl-carrier protein (R04952, EC 2.3.1.179). Catalysed by 3-oxoacyl-[acyl-carrier-protein] synthase II: Cvib_0196.
6. 3-Oxohexanoyl-[acp] <=> (3R)-3-Hydroxyhexanoyl-[acyl-carrier protein]. (3R)-3-Hydroxyhexanoyl-[acyl-carrier protein] + NADP+ <=> 3-Oxohexanoyl-[acp] + NADPH + H+ (R04953, EC 1.1.1.100). Catalysed by 3-oxoacyl-[acyl-carrier protein] reductase: Cvib_0198.
7. (3R)-3-Hydroxyhexanoyl-[acyl-carrier protein] <=> trans-Hex-2-enoyl-[acp]. (3R)-3-Hydroxyhexanoyl-[acyl-carrier protein] <=> trans-Hex-2-enoyl-[acp] + H2O (R04954, EC 4.2.1.59). Catalysed by UDP-3-O-[3-hydroxymyristoyl] N-acetylglucosamine deacetylase / 3-hydroxyacyl-[acyl-carrier-protein] dehydratase: Cvib_1429.
8. trans-Hex-2-enoyl-[acp] <=> Hexanoyl-[acp]. Hexanoyl-[acp] + NAD+ <=> trans-Hex-2-enoyl-[acp] + NADH + H+ (R04955, EC 1.3.1.9). Catalysed by enoyl-[acyl-carrier protein] reductase I: Cvib_0506. Alternatively: Hexanoyl-[acp] + NADP+ <=> trans-Hex-2-enoyl-[acp] + NADPH + H+ (R04956, EC 1.3.1.10). Catalysed by enoyl-[acyl-carrier protein] reductase I: Cvib_0506.
9. Hexanoyl-[acp] + Malonyl-[acyl-carrier protein] <=> 3-Oxooctanoyl-[acp]. Hexanoyl-[acp] + Malonyl-[acyl-carrier protein] <=> 3-Oxooctanoyl-[acp] + CO2 + Acyl-carrier protein (R04957, EC 2.3.1.179). Catalysed by 3-oxoacyl-[acyl-carrier-protein] synthase II: Cvib_0196.
10. 3-Oxooctanoyl-[acp] <=> (3R)-3-Hydroxyoctanoyl-[acyl-carrier protein]. (3R)-3-Hydroxyoctanoyl-[acyl-carrier protein] + NADP+ <=> 3-Oxooctanoyl-[acp] + NADPH + H+ (R04536, EC 1.1.1.100). Catalysed by 3-oxoacyl-[acyl-carrier protein] reductase: Cvib_0198.
11. (3R)-3-Hydroxyoctanoyl-[acyl-carrier protein] <=> trans-Oct-2-enoyl-[acp]. (3R)-3-Hydroxyoctanoyl-[acyl-carrier protein] <=> trans-Oct-2-enoyl-[acp] + H2O (R04537, EC 4.2.1.59). Catalysed by UDP-3-O-[3-hydroxymyristoyl] N-acetylglucosamine deacetylase / 3-hydroxyacyl-[acyl-carrier-protein] dehydratase: Cvib_1429.
12. trans-Oct-2-enoyl-[acp] <=> Octanoyl-[acp]. Octanoyl-[acp] + NAD+ <=> trans-Oct-2-enoyl-[acp] + NADH + H+ (R04958, EC 1.3.1.9). Catalysed by enoyl-[acyl-carrier protein] reductase I: Cvib_0506. Alternatively: Octanoyl-[acp] + NADP+ <=> trans-Oct-2-enoyl-[acp] + NADPH + H+ (R04959, EC 1.3.1.10). Catalysed by enoyl-[acyl-carrier protein] reductase I: Cvib_0506.
13. Octanoyl-[acp] + Malonyl-[acyl-carrier protein] <=> 3-Oxodecanoyl-[acp]. Octanoyl-[acp] + Malonyl-[acyl-carrier protein] <=> 3-Oxodecanoyl-[acp] + CO2 + Acyl-carrier protein (R04960, EC 2.3.1.179). Catalysed by 3-oxoacyl-[acyl-carrier-protein] synthase II: Cvib_0196.
14. 3-Oxodecanoyl-[acp] <=> (3R)-3-Hydroxydecanoyl-[acyl-carrier protein]. (3R)-3-Hydroxydecanoyl-[acyl-carrier protein] + NADP+ <=> 3-Oxodecanoyl-[acp] + NADPH (R04534, EC 1.1.1.100). Catalysed by 3-oxoacyl-[acyl-carrier protein] reductase: Cvib_0198.
15. (3R)-3-Hydroxydecanoyl-[acyl-carrier protein] <=> trans-Dec-2-enoyl-[acp]. (3R)-3-Hydroxydecanoyl-[acyl-carrier protein] <=> trans-Dec-2-enoyl-[acp] + H2O (R04535, EC 4.2.1.59). Catalysed by UDP-3-O-[3-hydroxymyristoyl] N-acetylglucosamine deacetylase / 3-hydroxyacyl-[acyl-carrier-protein] dehydratase: Cvib_1429.
16. trans-Dec-2-enoyl-[acp] <=> Decanoyl-[acp]. Decanoyl-[acp] + NAD+ <=> trans-Dec-2-enoyl-[acp] + NADH + H+ (R04961, EC 1.3.1.9). Catalysed by enoyl-[acyl-carrier protein] reductase I: Cvib_0506. Alternatively: Decanoyl-[acp] + NADP+ <=> trans-Dec-2-enoyl-[acp] + NADPH + H+ (R04962, EC 1.3.1.10). Catalysed by enoyl-[acyl-carrier protein] reductase I: Cvib_0506.
17. Decanoyl-[acp] + Malonyl-[acyl-carrier protein] <=> 3-Oxododecanoyl-[acp]. Decanoyl-[acp] + Malonyl-[acyl-carrier protein] <=> 3-Oxododecanoyl-[acp] + CO2 + Acyl-carrier protein (R04963, EC 2.3.1.179). Catalysed by 3-oxoacyl-[acyl-carrier-protein] synthase II: Cvib_0196.
18. 3-Oxododecanoyl-[acp] <=> (3R)-3-Hydroxydodecanoyl-[acyl-carrier protein]. (3R)-3-Hydroxydodecanoyl-[acyl-carrier protein] + NADP+ <=> 3-Oxododecanoyl-[acp] + NADPH + H+ (R04964, EC 1.1.1.100). Catalysed by 3-oxoacyl-[acyl-carrier protein] reductase: Cvib_0198.
19. (3R)-3-Hydroxydodecanoyl-[acyl-carrier protein] <=> trans-Dodec-2-enoyl-[acp]. (3R)-3-Hydroxydodecanoyl-[acyl-carrier protein] <=> trans-Dodec-2-enoyl-[acp] + H2O (R04965, EC 4.2.1.59). Catalysed by UDP-3-O-[3-hydroxymyristoyl] N-acetylglucosamine deacetylase / 3-hydroxyacyl-[acyl-carrier-protein] dehydratase: Cvib_1429.
20. trans-Dodec-2-enoyl-[acp] <=> Dodecanoyl-[acyl-carrier protein]. Dodecanoyl-[acyl-carrier protein] + NAD+ <=> trans-Dodec-2-enoyl-[acp] + NADH + H+ (R04724, EC 1.3.1.9). Catalysed by enoyl-[acyl-carrier protein] reductase I: Cvib_0506. Alternatively: Dodecanoyl-[acyl-carrier protein] + NADP+ <=> trans-Dodec-2-enoyl-[acp] + NADPH + H+ (R04725, EC 1.3.1.10). Catalysed by enoyl-[acyl-carrier protein] reductase I: Cvib_0506.
21. Dodecanoyl-[acyl-carrier protein] + Malonyl-[acyl-carrier protein] <=> 3-Oxotetradecanoyl-[acp]. Dodecanoyl-[acyl-carrier protein] + Malonyl-[acyl-carrier protein] <=> 3-Oxotetradecanoyl-[acp] + CO2 + Acyl-carrier protein (R04726, EC 2.3.1.179). Catalysed by 3-oxoacyl-[acyl-carrier-protein] synthase II: Cvib_0196.
22. 3-Oxotetradecanoyl-[acp] <=> (3R)-3-Hydroxytetradecanoyl-[acyl-carrier protein]. (3R)-3-Hydroxytetradecanoyl-[acyl-carrier protein] + NADP+ <=> 3-Oxotetradecanoyl-[acp] + NADPH + H+ (R04566, EC 1.1.1.100). Catalysed by 3-oxoacyl-[acyl-carrier protein] reductase: Cvib_0198.
23. (3R)-3-Hydroxytetradecanoyl-[acyl-carrier protein] <=> trans-Tetradec-2-enoyl-[acp]. (3R)-3-Hydroxytetradecanoyl-[acyl-carrier protein] <=> trans-Tetradec-2-enoyl-[acp] + H2O (R04568, EC 4.2.1.59). Catalysed by UDP-3-O-[3-hydroxymyristoyl] N-acetylglucosamine deacetylase / 3-hydroxyacyl-[acyl-carrier-protein] dehydratase: Cvib_1429.
24. trans-Tetradec-2-enoyl-[acp] <=> Tetradecanoyl-[acp]. Tetradecanoyl-[acp] + NAD+ <=> trans-Tetradec-2-enoyl-[acp] + NADH + H+ (R04966, EC 1.3.1.9). Catalysed by enoyl-[acyl-carrier protein] reductase I: Cvib_0506. Alternatively: Tetradecanoyl-[acp] + NADP+ <=> trans-Tetradec-2-enoyl-[acp] + NADPH + H+ (R04967, EC 1.3.1.10). Catalysed by enoyl-[acyl-carrier protein] reductase I: Cvib_0506.
25. Tetradecanoyl-[acp] + Malonyl-[acyl-carrier protein] <=> 3-Oxohexadecanoyl-[acp]. Tetradecanoyl-[acp] + Malonyl-[acyl-carrier protein] <=> 3-Oxohexadecanoyl-[acp] + CO2 + Acyl-carrier protein (R04968, EC 2.3.1.179). Catalysed by 3-oxoacyl-[acyl-carrier-protein] synthase II: Cvib_0196.
26. 3-Oxohexadecanoyl-[acp] <=> (3R)-3-Hydroxypalmitoyl-[acyl-carrier protein]. (3R)-3-Hydroxypalmitoyl-[acyl-carrier protein] + NADP+ <=> 3-Oxohexadecanoyl-[acp] + NADPH + H+ (R04543, EC 1.1.1.100). Catalysed by 3-oxoacyl-[acyl-carrier protein] reductase: Cvib_0198.
27. (3R)-3-Hydroxypalmitoyl-[acyl-carrier protein] <=> trans-Hexadec-2-enoyl-[acp]. (3R)-3-Hydroxypalmitoyl-[acyl-carrier protein] <=> trans-Hexadec-2-enoyl-[acp] + H2O (R04544, EC 4.2.1.59). Catalysed by UDP-3-O-[3-hydroxymyristoyl] N-acetylglucosamine deacetylase / 3-hydroxyacyl-[acyl-carrier-protein] dehydratase: Cvib_1429.
28. trans-Hexadec-2-enoyl-[acp] <=> Hexadecanoyl-[acp]. Hexadecanoyl-[acp] + NAD+ <=> trans-Hexadec-2-enoyl-[acp] + NADH + H+ (R04969, EC 1.3.1.9). Catalysed by enoyl-[acyl-carrier protein] reductase I: Cvib_0506. Alternatively: Hexadecanoyl-[acp] + NADP+ <=> trans-Hexadec-2-enoyl-[acp] + NADPH + H+ (R04970, EC 1.3.1.10). Catalysed by enoyl-[acyl-carrier protein] reductase I: Cvib_0506.

Citrate cycle (TCA cycle, Krebs cycle) (module M00009, complete in this genome)
1. Acetyl-CoA + Oxaloacetate <=> Citrate. Citrate + CoA <=> Acetyl-CoA + H2O + Oxaloacetate (R00351, EC 2.3.3.1). Catalysed by citrate synthase: Cvib_0401.
2. Citrate <=> Isocitrate. Citrate <=> cis-Aconitate + H2O (R01325, EC 4.2.1.3). Catalysed by aconitate hydratase 2 / 2-methylisocitrate dehydratase: Cvib_0598. Then: Isocitrate <=> cis-Aconitate + H2O (R01900, EC 4.2.1.3). Catalysed by aconitate hydratase 2 / 2-methylisocitrate dehydratase: Cvib_0598. Alternatively: Citrate <=> Isocitrate (R01324, EC 4.2.1.3). Catalysed by aconitate hydratase 2 / 2-methylisocitrate dehydratase: Cvib_0598.
3. Isocitrate <=> 2-Oxoglutarate. Isocitrate + NADP+ <=> Oxalosuccinate + NADPH + H+ (R01899, EC 1.1.1.42). Catalysed by isocitrate dehydrogenase: Cvib_0507. Then: Oxalosuccinate <=> 2-Oxoglutarate + CO2 (R00268, EC 1.1.1.42). Catalysed by isocitrate dehydrogenase: Cvib_0507. Alternatively: Isocitrate + NADP+ <=> 2-Oxoglutarate + CO2 + NADPH + H+ (R00267, EC 1.1.1.42). Catalysed by isocitrate dehydrogenase: Cvib_0507.
4. 2-Oxoglutarate + Enzyme N6-(lipoyl)lysine => [Dihydrolipoyllysine-residue succinyltransferase] S-succinyldihydrolipoyllysine. Reaction R00621 then R03316 or R01700. No gene is listed for this step.
5. [Dihydrolipoyllysine-residue succinyltransferase] S-succinyldihydrolipoyllysine => Succinyl-CoA + Enzyme N6-(dihydrolipoyl)lysine. Reaction R02570. No gene is listed for this step.
6. Enzyme N6-(dihydrolipoyl)lysine <=> Enzyme N6-(lipoyl)lysine. Enzyme N6-(dihydrolipoyl)lysine + NAD+ <=> Enzyme N6-(lipoyl)lysine + NADH + H+ (R07618, EC 1.8.1.4). Catalysed by dihydrolipoyl dehydrogenase: Cvib_1060.
Alternative to steps 4-5: 2-Oxoglutarate <=> Succinyl-CoA. 2 Reduced ferredoxin + Succinyl-CoA + CO2 + 2 H+ <=> 2 Oxidized ferredoxin + 2-Oxoglutarate + CoA (R01197, EC 1.2.7.11, 1.2.7.3). Catalysed by 2-oxoglutarate/2-oxoacid ferredoxin oxidoreductase subunit alpha: Cvib_1597; 2-oxoglutarate/2-oxoacid ferredoxin oxidoreductase subunit beta: Cvib_1598.
7. Succinyl-CoA <=> Succinate. ATP + Succinate + CoA <=> ADP + Orthophosphate + Succinyl-CoA (R00405, EC 6.2.1.5). Catalysed by succinyl-CoA synthetase alpha subunit: Cvib_1529; succinyl-CoA synthetase beta subunit: Cvib_0553.
8. Succinate <=> Fumarate. Quinone + Succinate <=> Hydroquinone + Fumarate (R02164, EC 1.3.5.1). Catalysed by succinate dehydrogenase flavoprotein subunit: Cvib_1638, Cvib_1722; succinate dehydrogenase iron-sulfur subunit: Cvib_1637, Cvib_1721; succinate dehydrogenase cytochrome b subunit: Cvib_1636, Cvib_1723.
9. Fumarate <=> (S)-Malate. (S)-Malate <=> Fumarate + H2O (R01082, EC 4.2.1.2). Catalysed by fumarate hydratase, class I: Cvib_1020.
10. (S)-Malate <=> Oxaloacetate. (S)-Malate + NAD+ <=> Oxaloacetate + NADH + H+ (R00342, EC 1.1.1.37). Catalysed by malate dehydrogenase: Cvib_1331.

Pentose phosphate pathway (Pentose phosphate cycle) (module M00004, complete in this genome)
1. beta-D-Glucose 6-phosphate <=> D-Glucono-1,5-lactone 6-phosphate. beta-D-Glucose 6-phosphate + NADP+ <=> D-Glucono-1,5-lactone 6-phosphate + NADPH + H+ (R02736, EC 1.1.1.363, 1.1.1.49). Catalysed by glucose-6-phosphate 1-dehydrogenase: Cvib_0375. Alternatively: beta-D-Glucose 6-phosphate + NAD+ <=> D-Glucono-1,5-lactone 6-phosphate + NADH + H+ (R10907, EC 1.1.1.363). Catalysed by glucose-6-phosphate 1-dehydrogenase: Cvib_0375.
2. D-Glucono-1,5-lactone 6-phosphate <=> 6-Phospho-D-gluconate. D-Glucono-1,5-lactone 6-phosphate + H2O <=> 6-Phospho-D-gluconate (R02035, EC 3.1.1.31). Catalysed by 6-phosphogluconolactonase: Cvib_0376.
3. 6-Phospho-D-gluconate <=> D-Ribulose 5-phosphate. 6-Phospho-D-gluconate + NADP+ <=> D-Ribulose 5-phosphate + CO2 + NADPH + H+ (R01528, EC 1.1.1.44). Catalysed by 6-phosphogluconate dehydrogenase: Cvib_0374. Alternatively: 6-Phospho-D-gluconate + NAD+ <=> D-Ribulose 5-phosphate + CO2 + NADH + H+ (R10221, EC 1.1.1.343). Catalysed by 6-phosphogluconate dehydrogenase: Cvib_0374.
4. D-Ribulose 5-phosphate <=> D-Xylulose 5-phosphate (R01529, EC 5.1.3.1). Catalysed by ribulose-phosphate 3-epimerase: Cvib_1438.
5. From the product of step 3: D-Ribulose 5-phosphate <=> D-Ribose 5-phosphate. D-Ribose 5-phosphate <=> D-Ribulose 5-phosphate (R01056, EC 5.3.1.6). Catalysed by ribose 5-phosphate isomerase B: Cvib_0896.
6. D-Ribose 5-phosphate + D-Xylulose 5-phosphate <=> Sedoheptulose 7-phosphate + D-Glyceraldehyde 3-phosphate. Sedoheptulose 7-phosphate + D-Glyceraldehyde 3-phosphate <=> D-Ribose 5-phosphate + D-Xylulose 5-phosphate (R01641, EC 2.2.1.1). Catalysed by transketolase: Cvib_0765, Cvib_1035.
7. Sedoheptulose 7-phosphate + D-Glyceraldehyde 3-phosphate <=> D-Erythrose 4-phosphate + D-Fructose 6-phosphate (R08575, EC 2.2.1.2). Catalysed by transaldolase: Cvib_1728.
8. D-Erythrose 4-phosphate + D-Xylulose 5-phosphate <=> D-Fructose 6-phosphate + D-Glyceraldehyde 3-phosphate. D-Fructose 6-phosphate + D-Glyceraldehyde 3-phosphate <=> D-Erythrose 4-phosphate + D-Xylulose 5-phosphate (R01067, EC 2.2.1.1). Catalysed by transketolase: Cvib_0765, Cvib_1035.
9. D-Fructose 6-phosphate <=> alpha-D-Glucose 6-phosphate. alpha-D-Glucose 6-phosphate <=> D-Fructose 6-phosphate (R13199, EC 5.3.1.9). Catalysed by glucose-6-phosphate isomerase: Cvib_0791.
10. alpha-D-Glucose 6-phosphate <=> beta-D-Glucose 6-phosphate (R02739, EC 5.3.1.9). Catalysed by glucose-6-phosphate isomerase: Cvib_0791.

Valine/isoleucine biosynthesis, pyruvate => valine / 2-oxobutanoate => isoleucine (module M00019, complete in this genome)
1. Pyruvate <=> (S)-2-Acetolactate. (S)-2-Acetolactate + CO2 <=> 2 Pyruvate (R00226, EC 2.2.1.6). Catalysed by acetolactate synthase I/II/III large subunit: Cvib_1170; acetolactate synthase I/III small subunit: Cvib_1171.
2. (S)-2-Acetolactate <=> 3-Hydroxy-3-methyl-2-oxobutanoic acid (R05071, EC 1.1.1.86). Catalysed by ketol-acid reductoisomerase: Cvib_1172.
3. 3-Hydroxy-3-methyl-2-oxobutanoic acid => (R)-2,3-Dihydroxy-3-methylbutanoate. (R)-2,3-Dihydroxy-3-methylbutanoate + NADP+ <=> 3-Hydroxy-3-methyl-2-oxobutanoic acid + NADPH + H+ (R04440, EC 1.1.1.86). Catalysed by ketol-acid reductoisomerase: Cvib_1172.
Alternative to steps 2-3: (S)-2-Acetolactate => (R)-2,3-Dihydroxy-3-methylbutanoate. (R)-2,3-Dihydroxy-3-methylbutanoate + NADP+ <=> (S)-2-Acetolactate + NADPH + H+ (R04439, EC 1.1.1.86). Catalysed by ketol-acid reductoisomerase: Cvib_1172.
4. (R)-2,3-Dihydroxy-3-methylbutanoate <=> 3-Methyl-2-oxobutanoic acid. (R)-2,3-Dihydroxy-3-methylbutanoate <=> 3-Methyl-2-oxobutanoic acid + H2O (R04441, EC 4.2.1.9). Catalysed by dihydroxy-acid dehydratase: Cvib_1169.
5. 3-Methyl-2-oxobutanoic acid <=> L-Valine. L-Valine + 2-Oxoglutarate <=> 3-Methyl-2-oxobutanoic acid + L-Glutamate (R01214, EC 2.6.1.42). Catalysed by branched-chain amino acid aminotransferase: Cvib_1391.
6. New starting compound: 2-Oxobutanoate <=> (S)-2-Aceto-2-hydroxybutanoate. Pyruvate + 2-Oxobutanoate <=> (S)-2-Aceto-2-hydroxybutanoate + CO2 (R08648, EC 2.2.1.6). Catalysed by acetolactate synthase I/II/III large subunit: Cvib_1170; acetolactate synthase I/III small subunit: Cvib_1171.
7. (S)-2-Aceto-2-hydroxybutanoate <=> (R)-3-Hydroxy-3-methyl-2-oxopentanoate (R05069, EC 1.1.1.86). Catalysed by ketol-acid reductoisomerase: Cvib_1172.
8. (R)-3-Hydroxy-3-methyl-2-oxopentanoate => (R)-2,3-Dihydroxy-3-methylpentanoate. (R)-2,3-Dihydroxy-3-methylpentanoate + NADP+ <=> (R)-3-Hydroxy-3-methyl-2-oxopentanoate + NADPH + H+ (R05068, EC 1.1.1.86). Catalysed by ketol-acid reductoisomerase: Cvib_1172.
9. (R)-2,3-Dihydroxy-3-methylpentanoate <=> (S)-3-Methyl-2-oxopentanoic acid. (R)-2,3-Dihydroxy-3-methylpentanoate <=> (S)-3-Methyl-2-oxopentanoic acid + H2O (R05070, EC 4.2.1.9). Catalysed by dihydroxy-acid dehydratase: Cvib_1169.
10. (S)-3-Methyl-2-oxopentanoic acid <=> L-Isoleucine. L-Isoleucine + 2-Oxoglutarate <=> (S)-3-Methyl-2-oxopentanoic acid + L-Glutamate (R02199, EC 2.6.1.42). Catalysed by branched-chain amino acid aminotransferase: Cvib_1391.

Heme biosynthesis, plants and bacteria, glutamate => heme (module M00121, complete in this genome)
1. L-Glutamate <=> L-Glutamyl-tRNA(Glu). tRNA(Glu) + L-Glutamate + ATP <=> L-Glutamyl-tRNA(Glu) + Diphosphate + AMP (R05578, EC 6.1.1.17). Catalysed by glutamyl-tRNA synthetase: Cvib_1503.
2. L-Glutamyl-tRNA(Glu) <=> (S)-4-Amino-5-oxopentanoate. L-Glutamyl-tRNA(Glu) + NADPH + H+ <=> (S)-4-Amino-5-oxopentanoate + tRNA(Glu) + NADP+ (R04109, EC 1.2.1.70). Catalysed by glutamyl-tRNA reductase: Cvib_1244.
3. (S)-4-Amino-5-oxopentanoate <=> 5-Aminolevulinate. 5-Aminolevulinate <=> (S)-4-Amino-5-oxopentanoate (R02272, EC 5.4.3.8). Catalysed by glutamate-1-semialdehyde 2,1-aminomutase: Cvib_1681.
4. 5-Aminolevulinate <=> Porphobilinogen. 2 5-Aminolevulinate <=> Porphobilinogen + 2 H2O (R00036, EC 4.2.1.24). Catalysed by porphobilinogen synthase: Cvib_1252.
5. Porphobilinogen <=> Hydroxymethylbilane. 4 Porphobilinogen + H2O <=> Hydroxymethylbilane + 4 Ammonia (R00084, EC 2.5.1.61). Catalysed by hydroxymethylbilane synthase: Cvib_1245.
6. Hydroxymethylbilane <=> Uroporphyrinogen III. Hydroxymethylbilane <=> Uroporphyrinogen III + H2O (R03165, EC 4.2.1.75). Catalysed by uroporphyrinogen-III synthase: Cvib_1246; uroporphyrinogen III methyltransferase / synthase: Cvib_0053.
7. Uroporphyrinogen III <=> Coproporphyrinogen III. Uroporphyrinogen III <=> Coproporphyrinogen III + 4 CO2 (R03197, EC 4.1.1.37). Catalysed by uroporphyrinogen decarboxylase: Cvib_1635.
8. Coproporphyrinogen III <=> Protoporphyrinogen IX. Coproporphyrinogen III + 2 S-Adenosyl-L-methionine <=> Protoporphyrinogen IX + 2 CO2 + 2 L-Methionine + 2 5'-Deoxyadenosine (R06895, EC 1.3.98.3). Catalysed by oxygen-independent coproporphyrinogen III oxidase: Cvib_1370.
9. Protoporphyrinogen IX <=> Protoporphyrin. Protoporphyrinogen IX + 3 Oxygen <=> Protoporphyrin + 3 Hydrogen peroxide (R03222, EC 1.3.3.4). Catalysed by protoporphyrinogen/coproporphyrinogen III oxidase: Cvib_0356.
10. Protoporphyrin <=> Heme. Protoporphyrin + Fe2+ <=> Heme + 2 H+ (R00310, EC 4.98.1.1). Catalysed by protoporphyrin/coproporphyrin ferrochelatase: Cvib_1664.

Gluconeogenesis, oxaloacetate => fructose-6P (module M00003, complete in this genome)
1. Oxaloacetate <=> Phosphoenolpyruvate. GTP + Oxaloacetate <=> GDP + Phosphoenolpyruvate + CO2 (R00431, EC 4.1.1.32). Catalysed by phosphoenolpyruvate carboxykinase (GTP): Cvib_0027. Alternatively: ITP + Oxaloacetate <=> IDP + Phosphoenolpyruvate + CO2 (R00726, EC 4.1.1.32). Catalysed by phosphoenolpyruvate carboxykinase (GTP): Cvib_0027.
2. Phosphoenolpyruvate <=> 2-Phospho-D-glycerate. 2-Phospho-D-glycerate <=> Phosphoenolpyruvate + H2O (R00658, EC 4.2.1.11). Catalysed by enolase 1/2/3: Cvib_1615.
3. 2-Phospho-D-glycerate <=> 3-Phospho-D-glycerate (R01518, EC 5.4.2.11). Catalysed by 2,3-bisphosphoglycerate-dependent phosphoglycerate mutase: Cvib_0557.
4. 3-Phospho-D-glycerate <=> 3-Phospho-D-glyceroyl phosphate. ATP + 3-Phospho-D-glycerate <=> ADP + 3-Phospho-D-glyceroyl phosphate (R01512, EC 2.7.2.3). Catalysed by phosphoglycerate kinase: Cvib_1766.
5. 3-Phospho-D-glyceroyl phosphate <=> D-Glyceraldehyde 3-phosphate. D-Glyceraldehyde 3-phosphate + Orthophosphate + NAD+ <=> 3-Phospho-D-glyceroyl phosphate + NADH + H+ (R01061, EC 1.2.1.12). Catalysed by glyceraldehyde 3-phosphate dehydrogenase (phosphorylating): Cvib_1310.
6. D-Glyceraldehyde 3-phosphate <=> Glycerone phosphate (R01015, EC 5.3.1.1). Catalysed by triosephosphate isomerase (TIM): Cvib_1275.
7. Glycerone phosphate + D-Glyceraldehyde 3-phosphate <=> D-Fructose 1,6-bisphosphate. D-Fructose 1,6-bisphosphate <=> Glycerone phosphate + D-Glyceraldehyde 3-phosphate (R01068, EC 4.1.2.13). Catalysed by fructose-bisphosphate aldolase, class II: Cvib_0892.
8. D-Fructose 1,6-bisphosphate <=> D-Fructose 6-phosphate. D-Fructose 1,6-bisphosphate + H2O <=> D-Fructose 6-phosphate + Orthophosphate (R00762, EC 3.1.3.11). Catalysed by fructose-1,6-bisphosphatase I: Cvib_0509.

Menaquinone biosynthesis, chorismate (+ polyprenyl-PP) => menaquinol (module M00116, complete in this genome)
1. Chorismate <=> Isochorismate (R01717, EC 5.4.4.2). Catalysed by menaquinone-specific isochorismate synthase: Cvib_0398.
2. Isochorismate <=> 2-Succinyl-5-enolpyruvyl-6-hydroxy-3-cyclohexene-1-carboxylate. Isochorismate + 2-Oxoglutarate <=> 2-Succinyl-5-enolpyruvyl-6-hydroxy-3-cyclohexene-1-carboxylate + CO2 (R08165, EC 2.2.1.9). Catalysed by 2-succinyl-5-enolpyruvyl-6-hydroxy-3-cyclohexene-1-carboxylate synthase: Cvib_0397.
3. 2-Succinyl-5-enolpyruvyl-6-hydroxy-3-cyclohexene-1-carboxylate <=> (1R,6R)-6-Hydroxy-2-succinylcyclohexa-2,4-diene-1-carboxylate. 2-Succinyl-5-enolpyruvyl-6-hydroxy-3-cyclohexene-1-carboxylate <=> (1R,6R)-6-Hydroxy-2-succinylcyclohexa-2,4-diene-1-carboxylate + Pyruvate (R08166, EC 4.2.99.20). Catalysed by 2-succinyl-6-hydroxy-2,4-cyclohexadiene-1-carboxylate synthase: Cvib_0395.
4. (1R,6R)-6-Hydroxy-2-succinylcyclohexa-2,4-diene-1-carboxylate <=> 2-Succinylbenzoate. 2-Succinylbenzoate + H2O <=> (1R,6R)-6-Hydroxy-2-succinylcyclohexa-2,4-diene-1-carboxylate (R04031, EC 4.2.1.113). Catalysed by o-succinylbenzoate synthase: Cvib_0393.
5. 2-Succinylbenzoate <=> 2-Succinylbenzoyl-CoA. ATP + 2-Succinylbenzoate + CoA <=> AMP + Diphosphate + 2-Succinylbenzoyl-CoA (R04030, EC 6.2.1.26). Catalysed by o-succinylbenzoate---CoA ligase: Cvib_0392.
6. 2-Succinylbenzoyl-CoA <=> 1,4-Dihydroxy-2-naphthoyl-CoA. 2-Succinylbenzoyl-CoA <=> 1,4-Dihydroxy-2-naphthoyl-CoA + H2O (R07263, EC 4.1.3.36). Catalysed by naphthoate synthase: Cvib_0394.
7. 1,4-Dihydroxy-2-naphthoyl-CoA <=> 1,4-Dihydroxy-2-naphthoate. 1,4-Dihydroxy-2-naphthoyl-CoA + H2O <=> 1,4-Dihydroxy-2-naphthoate + CoA (R07262, EC 3.1.2.28). Catalysed by 1,4-dihydroxy-2-naphthoyl-CoA hydrolase: Cvib_1050.
8. 1,4-Dihydroxy-2-naphthoate + all-trans-Polyprenyl diphosphate <=> Demethylmenaquinol. all-trans-Polyprenyl diphosphate + 1,4-Dihydroxy-2-naphthoate <=> Demethylmenaquinol + Diphosphate + CO2 (R10757, EC 2.5.1.74). Catalysed by 1,4-dihydroxy-2-naphthoate polyprenyltransferase: Cvib_1335.
9. Demethylmenaquinol <=> Menaquinol. Demethylmenaquinol + S-Adenosyl-L-methionine <=> Menaquinol + S-Adenosyl-L-homocysteine (R09736, EC 2.1.1.163). Catalysed by demethylmenaquinone methyltransferase / 2-methoxy-6-polyprenyl-1,4-benzoquinol methylase: Cvib_1482.

C5 isoprenoid biosynthesis, non-mevalonate pathway (module M00096, complete in this genome)
1. D-Glyceraldehyde 3-phosphate + Pyruvate <=> 1-Deoxy-D-xylulose 5-phosphate. Pyruvate + D-Glyceraldehyde 3-phosphate <=> 1-Deoxy-D-xylulose 5-phosphate + CO2 (R05636, EC 2.2.1.7). Catalysed by 1-deoxy-D-xylulose-5-phosphate synthase: Cvib_0498.
2. 1-Deoxy-D-xylulose 5-phosphate <=> 2-C-Methyl-D-erythritol 4-phosphate. 2-C-Methyl-D-erythritol 4-phosphate + NADP+ <=> 1-Deoxy-D-xylulose 5-phosphate + NADPH + H+ (R05688, EC 1.1.1.267). Catalysed by 1-deoxy-D-xylulose-5-phosphate reductoisomerase: Cvib_0138.
3. 2-C-Methyl-D-erythritol 4-phosphate <=> 4-(Cytidine 5'-diphospho)-2-C-methyl-D-erythritol. 2-C-Methyl-D-erythritol 4-phosphate + CTP <=> 4-(Cytidine 5'-diphospho)-2-C-methyl-D-erythritol + Diphosphate (R05633, EC 2.7.7.60). Catalysed by 2-C-methyl-D-erythritol 4-phosphate cytidylyltransferase: Cvib_1049.
4. 4-(Cytidine 5'-diphospho)-2-C-methyl-D-erythritol <=> 2-Phospho-4-(cytidine 5'-diphospho)-2-C-methyl-D-erythritol. 4-(Cytidine 5'-diphospho)-2-C-methyl-D-erythritol + ATP <=> 2-Phospho-4-(cytidine 5'-diphospho)-2-C-methyl-D-erythritol + ADP (R05634, EC 2.7.1.148). Catalysed by 4-diphosphocytidyl-2-C-methyl-D-erythritol kinase: Cvib_1321.
5. 2-Phospho-4-(cytidine 5'-diphospho)-2-C-methyl-D-erythritol <=> 2-C-Methyl-D-erythritol 2,4-cyclodiphosphate. 2-Phospho-4-(cytidine 5'-diphospho)-2-C-methyl-D-erythritol <=> 2-C-Methyl-D-erythritol 2,4-cyclodiphosphate + CMP (R05637, EC 4.6.1.12). Catalysed by 2-C-methyl-D-erythritol 2,4-cyclodiphosphate synthase: Cvib_1388.
6. 2-C-Methyl-D-erythritol 2,4-cyclodiphosphate <=> 1-Hydroxy-2-methyl-2-butenyl 4-diphosphate. 2-C-Methyl-D-erythritol 2,4-cyclodiphosphate + 2 Reduced ferredoxin <=> 1-Hydroxy-2-methyl-2-butenyl 4-diphosphate + H2O + 2 Oxidized ferredoxin (R08689, EC 1.17.7.1). Catalysed by (E)-4-hydroxy-3-methylbut-2-enyl-diphosphate synthase: Cvib_1613. Alternatively: 1-Hydroxy-2-methyl-2-butenyl 4-diphosphate + H2O + Oxidized flavodoxin <=> 2-C-Methyl-D-erythritol 2,4-cyclodiphosphate + Reduced flavodoxin (R10859, EC 1.17.7.3). Catalysed by (E)-4-hydroxy-3-methylbut-2-enyl-diphosphate synthase: Cvib_1613.
7. 1-Hydroxy-2-methyl-2-butenyl 4-diphosphate <=> Isopentenyl diphosphate. 1-Hydroxy-2-methyl-2-butenyl 4-diphosphate + 2 Reduced ferredoxin + 2 H+ <=> Isopentenyl diphosphate + 2 Oxidized ferredoxin + H2O (R05884, EC 1.17.7.4). Catalysed by 4-hydroxy-3-methylbut-2-en-1-yl diphosphate reductase: Cvib_1518.
8. Isopentenyl diphosphate <=> Dimethylallyl diphosphate (R01123, EC 5.3.3.2). Catalysed by isopentenyl-diphosphate Delta-isomerase: Cvib_1545.

PreQ1 biosynthesis, GTP => 7-Aminomethyl-7-deazaguanine (module M00988, complete in this genome)
1. GTP <=> Formamidopyrimidine nucleoside triphosphate. GTP + H2O <=> Formamidopyrimidine nucleoside triphosphate (R00428, EC 3.5.4.16). Catalysed by GTP cyclohydrolase IA: Cvib_1082.
2. Formamidopyrimidine nucleoside triphosphate <=> 2,5-Diaminopyrimidine nucleoside triphosphate. Formamidopyrimidine nucleoside triphosphate + H2O <=> 2,5-Diaminopyrimidine nucleoside triphosphate + Formate (R05046, EC 3.5.4.16). Catalysed by GTP cyclohydrolase IA: Cvib_1082.
3. 2,5-Diaminopyrimidine nucleoside triphosphate <=> 2,5-Diamino-6-(5'-triphosphoryl-3',4'-trihydroxy-2'-oxopentyl)-amino-4-oxopyrimidine (R05048, EC 3.5.4.16). Catalysed by GTP cyclohydrolase IA: Cvib_1082.
4. 2,5-Diamino-6-(5'-triphosphoryl-3',4'-trihydroxy-2'-oxopentyl)-amino-4-oxopyrimidine <=> 7,8-Dihydroneopterin 3'-triphosphate. 7,8-Dihydroneopterin 3'-triphosphate + H2O <=> 2,5-Diamino-6-(5'-triphosphoryl-3',4'-trihydroxy-2'-oxopentyl)-amino-4-oxopyrimidine (R04639, EC 3.5.4.16). Catalysed by GTP cyclohydrolase IA: Cvib_1082.
5. 7,8-Dihydroneopterin 3'-triphosphate <=> 6-Carboxy-5,6,7,8-tetrahydropterin. 7,8-Dihydroneopterin 3'-triphosphate + H2O <=> 6-Carboxy-5,6,7,8-tetrahydropterin + Acetaldehyde + Triphosphate (R09959, EC 4.1.2.50). Catalysed by 6-pyruvoyltetrahydropterin/6-carboxytetrahydropterin synthase: Cvib_1081, Cvib_1256.
6. 6-Carboxy-5,6,7,8-tetrahydropterin <=> 7-Carboxy-7-carbaguanine. 6-Carboxy-5,6,7,8-tetrahydropterin <=> 7-Carboxy-7-carbaguanine + Ammonia (R10002, EC 4.3.99.3). Catalysed by 7-carboxy-7-deazaguanine synthase: Cvib_0481.
7. 7-Carboxy-7-carbaguanine <=> 7-Cyano-7-carbaguanine. 2 ATP + Ammonia + 7-Carboxy-7-carbaguanine <=> 2 AMP + 2 Diphosphate + 7-Cyano-7-carbaguanine (R09978, EC 6.3.4.20). Catalysed by 7-cyano-7-deazaguanine synthase: Cvib_0587.
8. 7-Cyano-7-carbaguanine <=> 7-Aminomethyl-7-carbaguanine. 7-Aminomethyl-7-carbaguanine + 2 NADP+ <=> 7-Cyano-7-carbaguanine + 2 NADPH + 2 H+ (R07605, EC 1.7.1.13). Catalysed by 7-cyano-7-deazaguanine reductase: Cvib_1417.

Tryptophan biosynthesis, chorismate => tryptophan (module M00023, complete in this genome)
1. Chorismate <=> Anthranilate. Chorismate + Ammonia <=> Anthranilate + Pyruvate + H2O (R00985, EC 4.1.3.27). Catalysed by anthranilate synthase component I: Cvib_1279; anthranilate synthase component II: Cvib_0415. Alternatively: Chorismate + L-Glutamine <=> Anthranilate + Pyruvate + L-Glutamate (R00986, EC 4.1.3.27). Catalysed by anthranilate synthase component I: Cvib_1279; anthranilate synthase component II: Cvib_0415.
2. Anthranilate <=> N-(5-Phospho-D-ribosyl)anthranilate. N-(5-Phospho-D-ribosyl)anthranilate + Diphosphate <=> Anthranilate + 5-Phospho-alpha-D-ribose 1-diphosphate (R01073, EC 2.4.2.18). Catalysed by anthranilate phosphoribosyltransferase: Cvib_0811, Cvib_1394.
3. N-(5-Phospho-D-ribosyl)anthranilate <=> 1-(2-Carboxyphenylamino)-1-deoxy-D-ribulose 5-phosphate (R03509, EC 5.3.1.24). Catalysed by phosphoribosylanthranilate isomerase: Cvib_1123.
4. 1-(2-Carboxyphenylamino)-1-deoxy-D-ribulose 5-phosphate <=> Indoleglycerol phosphate. 1-(2-Carboxyphenylamino)-1-deoxy-D-ribulose 5-phosphate <=> Indoleglycerol phosphate + CO2 + H2O (R03508, EC 4.1.1.48). Catalysed by indole-3-glycerol phosphate synthase: Cvib_1439.
5. Indoleglycerol phosphate <=> L-Tryptophan. L-Serine + Indoleglycerol phosphate <=> L-Tryptophan + D-Glyceraldehyde 3-phosphate + H2O (R02722, EC 4.2.1.20). Catalysed by tryptophan synthase alpha chain: Cvib_0589; tryptophan synthase beta chain: Cvib_0579; tryptophan synthase beta chain: Cvib_1577.

Threonine biosynthesis, aspartate => homoserine => threonine (module M00018, complete in this genome)
1. L-Aspartate <=> 4-Phospho-L-aspartate. ATP + L-Aspartate <=> ADP + 4-Phospho-L-aspartate (R00480, EC 2.7.2.4). Catalysed by aspartate kinase: Cvib_1702; bifunctional aspartokinase / homoserine dehydrogenase 1: Cvib_1626.
2. 4-Phospho-L-aspartate <=> L-Aspartate 4-semialdehyde. L-Aspartate 4-semialdehyde + Orthophosphate + NADP+ <=> 4-Phospho-L-aspartate + NADPH + H+ (R02291, EC 1.2.1.11). Catalysed by aspartate-semialdehyde dehydrogenase: Cvib_0342.
3. L-Aspartate 4-semialdehyde <=> L-Homoserine. L-Homoserine + NAD+ <=> L-Aspartate 4-semialdehyde + NADH + H+ (R01773, EC 1.1.1.3). Catalysed by bifunctional aspartokinase / homoserine dehydrogenase 1: Cvib_1626. Alternatively: L-Homoserine + NADP+ <=> L-Aspartate 4-semialdehyde + NADPH + H+ (R01775, EC 1.1.1.3). Catalysed by bifunctional aspartokinase / homoserine dehydrogenase 1: Cvib_1626.
4. L-Homoserine <=> O-Phospho-L-homoserine. ATP + L-Homoserine <=> ADP + O-Phospho-L-homoserine (R01771, EC 2.7.1.39). Catalysed by homoserine kinase: Cvib_1629.
5. O-Phospho-L-homoserine <=> L-Threonine. O-Phospho-L-homoserine + H2O <=> L-Threonine + Orthophosphate (R01466, EC 4.2.3.1). Catalysed by threonine synthase: Cvib_1630.

L-threo-Tetrahydrobiopterin biosynthesis, GTP => L-threo-BH4 (module M00843, complete in this genome)
1. GTP <=> Formamidopyrimidine nucleoside triphosphate. Reaction R00428 (Cvib_1082), as in step 1 of module M00988.
2. Formamidopyrimidine nucleoside triphosphate <=> 2,5-Diaminopyrimidine nucleoside triphosphate. Reaction R05046 (Cvib_1082), as in step 2 of module M00988.
3. 2,5-Diaminopyrimidine nucleoside triphosphate <=> 2,5-Diamino-6-(5'-triphosphoryl-3',4'-trihydroxy-2'-oxopentyl)-amino-4-oxopyrimidine. Reaction R05048 (Cvib_1082), as in step 3 of module M00988.
4. 2,5-Diamino-6-(5'-triphosphoryl-3',4'-trihydroxy-2'-oxopentyl)-amino-4-oxopyrimidine <=> 7,8-Dihydroneopterin 3'-triphosphate. Reaction R04639 (Cvib_1082), as in step 4 of module M00988.
5. 7,8-Dihydroneopterin 3'-triphosphate <=> 6-Pyruvoyltetrahydropterin. 7,8-Dihydroneopterin 3'-triphosphate <=> 6-Pyruvoyltetrahydropterin + Triphosphate (R04286, EC 4.2.3.12). Catalysed by 6-pyruvoyltetrahydropterin/6-carboxytetrahydropterin synthase: Cvib_1081, Cvib_1256.
6. 6-Pyruvoyltetrahydropterin <=> L-threo-Tetrahydrobiopterin. L-threo-Tetrahydrobiopterin + 2 NADP+ <=> 6-Pyruvoyltetrahydropterin + 2 NADPH + 2 H+ (R09990, EC 1.1.1.325). Catalysed by sepiapterin reductase: Cvib_1180.

Ornithine biosynthesis, glutamate => ornithine (module M00028, complete in this genome)
1. L-Glutamate <=> N-Acetyl-L-glutamate. Acetyl-CoA + L-Glutamate <=> CoA + N-Acetyl-L-glutamate (R00259, EC 2.3.1.1). Catalysed by amino-acid N-acetyltransferase: Cvib_0232; glutamate N-acetyltransferase / amino-acid N-acetyltransferase: Cvib_0878.
2. N-Acetyl-L-glutamate <=> N-Acetyl-L-glutamate 5-phosphate. ATP + N-Acetyl-L-glutamate <=> ADP + N-Acetyl-L-glutamate 5-phosphate (R02649, EC 2.7.2.8). Catalysed by acetylglutamate kinase: Cvib_0879.
3. N-Acetyl-L-glutamate 5-phosphate <=> N-Acetyl-L-glutamate 5-semialdehyde. N-Acetyl-L-glutamate 5-semialdehyde + Orthophosphate + NADP+ <=> N-Acetyl-L-glutamate 5-phosphate + NADPH + H+ (R03443, EC 1.2.1.38). Catalysed by N-acetyl-gamma-glutamyl-phosphate reductase: Cvib_0877.
4. N-Acetyl-L-glutamate 5-semialdehyde <=> N-Acetylornithine. N-Acetylornithine + 2-Oxoglutarate <=> N-Acetyl-L-glutamate 5-semialdehyde + L-Glutamate (R02283, EC 2.6.1.11). Catalysed by acetylornithine/N-succinyldiaminopimelate aminotransferase: Cvib_1374.
